One subsystem of bin_143 (David-Lee86/min-com-choc), a genome-scale metabolic model of an organism or community that the file does not name: 3 reactions and 2 genes.

reaction | equation | compartment | EC | gene rule | PMID
3-phosphatidyl-1'-glycerol-3'-phosphate synthase | a CDP-diacylglycerol + sn-glycerol 3-phosphate => CMP + a phosphatidylglycerophosphate + H+ | cytosol | - | - | -
PGP phosphatase | a phosphatidylglycerophosphate + H2O => a phosphatidylglycerol + phosphate | cytosol | - | bin_143_contig2_38994_39470_- | -
RXN0-7012 | a phosphatidylethanolamine + a phosphatidylglycerol => a cardiolipin + ethanolamine | cytosol | - | bin_143_contig2_155058_155534_- | -

Subsystem: cardiolipin biosynthesis III